# Microbial metabolism in diverse environments - Candidatus Nanosynbacter featherlites
KEGG pathway nft01120
Organism: Candidatus Nanosynbacter featherlites (Prokaryotes > Bacteria > Bacteria incertae sedis > Nanosynbacter)
The steps and any description are KEGG's general ones. This genome's genes are matched to them by orthology.
Only part of this genome's gene assignments is listed here.
Class: Pathway map

Reactions:
* 3-Phospho-D-glyceroyl phosphate <=> D-Glyceraldehyde 3-phosphate. D-Glyceraldehyde 3-phosphate + Orthophosphate + NAD+ <=> 3-Phospho-D-glyceroyl phosphate + NADH + H+ (R01061, EC 1.2.1.12). Catalysed by glyceraldehyde 3-phosphate dehydrogenase (phosphorylating): gap (FBF37_02545).
* D-Glyceraldehyde 3-phosphate <=> Glycerone phosphate (R01015, EC 5.3.1.1). Catalysed by triosephosphate isomerase (TIM): FBF37_03020.
* Pyruvate <=> Phosphoenolpyruvate. ATP + Pyruvate <=> ADP + Phosphoenolpyruvate (R00200, EC 2.7.1.40). Catalysed by pyruvate kinase: pyk (FBF37_03030).
* 2-Phospho-D-glycerate <=> 3-Phospho-D-glycerate (R01518, EC 5.4.2.11). Catalysed by 2,3-bisphosphoglycerate-dependent phosphoglycerate mutase: FBF37_03180.
* Carbamoyl phosphate <=> Ammonia + CO2. ATP + Ammonia + HCO3- <=> ADP + Carbamoyl phosphate + H2O (R00150, EC 2.7.2.2). Catalysed by carbamate kinase: arcC (FBF37_03580).
* D-Glucose 1-phosphate <=> UDP-glucose. UTP + D-Glucose 1-phosphate <=> Diphosphate + UDP-glucose (R00289, EC 2.7.7.9). Catalysed by UTP--glucose-1-phosphate uridylyltransferase: FBF37_00820, FBF37_02455.
